Phenylalanine metabolism in Corynebacterium vitaeruminis DSM 20294
Subsystem of KBase model GCF_000550805.1, a genome-scale metabolic model of Corynebacterium vitaeruminis DSM 20294. It holds 4 reactions and 7 genes.
The model file names no subsystems; reactions are grouped by the subsystem or pathway that their identifiers have in BiGG, VMH, KEGG or MetaCyc, so a group may be only a fragment of its pathway.

1. 2-phenylacetamide amidohydrolase, EC 3.5.1.4
   H2O + H+ + 2-Phenylacetamide <=> NH3 + PACT  (cytosol)
   Genes: B843_RS11815

2. Phenylacetate:CoA ligase, EC 6.2.1.30
   ATP + CoA + PACT => PPi + AMP + 2 H+ + Phenylacetyl-CoA  (cytosol)
   Genes: B843_RS10575

3. (S)-3-hydroxyacyl-CoA:NAD+ oxidoreductase, EC 1.1.1.157, 1.1.1.35
   NAD + 4 H+ + (3S)-3-Hydroxyadipyl-CoA <=> NADH + 3-Oxoadipyl-CoA  (cytosol)
   Genes: B843_RS04835 and B843_RS01200 and B843_RS08630

4. L-Phenylalanine:2-oxoglutarate aminotransferase, EC 2.6.1.1, 2.6.1.5, 2.6.1.57
   2-Oxoglutarate + L-Phenylalanine <=> L-Glutamate + Phenylpyruvate  (cytosol)
   Genes: B843_RS00845 and B843_RS08850